A KEGG organism pathway
Organism: Brenneria rubrifaciens (Prokaryotes > Bacteria > Enterobacteria > Brenneria)
Genes are placed on KEGG's reference pathway by orthology. The organism may not use every step.

## Reaction sequence 1
1. Acetyl-[acyl-carrier protein] + Malonyl-[acyl-carrier protein] => Acetoacetyl-[acp]. Acetyl-[acyl-carrier protein] + Malonyl-[acyl-carrier protein] <=> Acetoacetyl-[acp] + CO2 + Acyl-carrier protein (R04355, EC 2.3.1.179, 2.3.1.41). Catalysed by 3-oxoacyl-[acyl-carrier-protein] synthase I: EH207_11985; 3-oxoacyl-[acyl-carrier-protein] synthase II: EH207_07220, EH207_07505.
2. Acetoacetyl-[acp] => (3R)-3-Hydroxybutanoyl-[acyl-carrier protein]. (3R)-3-Hydroxybutanoyl-[acyl-carrier protein] + NADP+ <=> Acetoacetyl-[acp] + NADPH + H+ (R04533, EC 1.1.1.100). Catalysed by 3-oxoacyl-[acyl-carrier protein] reductase: EH207_06335, fabG (EH207_07210), EH207_07515.
3. (3R)-3-Hydroxybutanoyl-[acyl-carrier protein] => But-2-enoyl-[acyl-carrier protein]. (3R)-3-Hydroxybutanoyl-[acyl-carrier protein] <=> But-2-enoyl-[acyl-carrier protein] + H2O (R04428, EC 4.2.1.59). Catalysed by 3-hydroxyacyl-[acyl-carrier protein] dehydratase / trans-2-decenoyl-[acyl-carrier protein] isomerase: EH207_06990; 3-hydroxyacyl-[acyl-carrier-protein] dehydratase: fabZ (EH207_03800).
4. But-2-enoyl-[acyl-carrier protein] => Butyryl-[acp]. Butyryl-[acp] + NAD+ <=> But-2-enoyl-[acyl-carrier protein] + NADH + H+ (R04429, EC 1.3.1.9). Catalysed by enoyl-[acyl-carrier protein] reductase I: fabI (EH207_08080). Alternatively: Butyryl-[acp] + NADP+ <=> But-2-enoyl-[acyl-carrier protein] + NADPH + H+ (R04430, EC 1.3.1.10). Catalysed by enoyl-[acyl-carrier protein] reductase I: fabI.
5. Butyryl-[acp] + Malonyl-[acyl-carrier protein] => 3-Oxohexanoyl-[acp]. Butyryl-[acp] + Malonyl-[acyl-carrier protein] <=> 3-Oxohexanoyl-[acp] + CO2 + Acyl-carrier protein (R04952, EC 2.3.1.179, 2.3.1.41). Catalysed by 3-oxoacyl-[acyl-carrier-protein] synthase I: EH207_11985; 3-oxoacyl-[acyl-carrier-protein] synthase II: EH207_07220, EH207_07505.
6. 3-Oxohexanoyl-[acp] => (3R)-3-Hydroxyhexanoyl-[acyl-carrier protein]. (3R)-3-Hydroxyhexanoyl-[acyl-carrier protein] + NADP+ <=> 3-Oxohexanoyl-[acp] + NADPH + H+ (R04953, EC 1.1.1.100). Catalysed by 3-oxoacyl-[acyl-carrier protein] reductase: EH207_06335, fabG, EH207_07515.
7. (3R)-3-Hydroxyhexanoyl-[acyl-carrier protein] => trans-Hex-2-enoyl-[acp]. (3R)-3-Hydroxyhexanoyl-[acyl-carrier protein] <=> trans-Hex-2-enoyl-[acp] + H2O (R04954, EC 4.2.1.59). Catalysed by 3-hydroxyacyl-[acyl-carrier protein] dehydratase / trans-2-decenoyl-[acyl-carrier protein] isomerase: EH207_06990; 3-hydroxyacyl-[acyl-carrier-protein] dehydratase: fabZ.
8. trans-Hex-2-enoyl-[acp] => Hexanoyl-[acp]. Hexanoyl-[acp] + NAD+ <=> trans-Hex-2-enoyl-[acp] + NADH + H+ (R04955, EC 1.3.1.9). Catalysed by enoyl-[acyl-carrier protein] reductase I: fabI. Alternatively: Hexanoyl-[acp] + NADP+ <=> trans-Hex-2-enoyl-[acp] + NADPH + H+ (R04956, EC 1.3.1.10). Catalysed by enoyl-[acyl-carrier protein] reductase I: fabI.
9. Hexanoyl-[acp] + Malonyl-[acyl-carrier protein] => 3-Oxooctanoyl-[acp]. Hexanoyl-[acp] + Malonyl-[acyl-carrier protein] <=> 3-Oxooctanoyl-[acp] + CO2 + Acyl-carrier protein (R04957, EC 2.3.1.179, 2.3.1.41). Catalysed by 3-oxoacyl-[acyl-carrier-protein] synthase I: EH207_11985; 3-oxoacyl-[acyl-carrier-protein] synthase II: EH207_07220, EH207_07505.
10. 3-Oxooctanoyl-[acp] => (3R)-3-Hydroxyoctanoyl-[acyl-carrier protein]. (3R)-3-Hydroxyoctanoyl-[acyl-carrier protein] + NADP+ <=> 3-Oxooctanoyl-[acp] + NADPH + H+ (R04536, EC 1.1.1.100). Catalysed by 3-oxoacyl-[acyl-carrier protein] reductase: EH207_06335, fabG, EH207_07515.
11. (3R)-3-Hydroxyoctanoyl-[acyl-carrier protein] => trans-Oct-2-enoyl-[acp]. (3R)-3-Hydroxyoctanoyl-[acyl-carrier protein] <=> trans-Oct-2-enoyl-[acp] + H2O (R04537, EC 4.2.1.59). Catalysed by 3-hydroxyacyl-[acyl-carrier protein] dehydratase / trans-2-decenoyl-[acyl-carrier protein] isomerase: EH207_06990; 3-hydroxyacyl-[acyl-carrier-protein] dehydratase: fabZ.
12. trans-Oct-2-enoyl-[acp] => Octanoyl-[acp]. Octanoyl-[acp] + NAD+ <=> trans-Oct-2-enoyl-[acp] + NADH + H+ (R04958, EC 1.3.1.9). Catalysed by enoyl-[acyl-carrier protein] reductase I: fabI. Alternatively: Octanoyl-[acp] + NADP+ <=> trans-Oct-2-enoyl-[acp] + NADPH + H+ (R04959, EC 1.3.1.10). Catalysed by enoyl-[acyl-carrier protein] reductase I: fabI.
13. Octanoyl-[acp] + Malonyl-[acyl-carrier protein] => 3-Oxodecanoyl-[acp]. Octanoyl-[acp] + Malonyl-[acyl-carrier protein] <=> 3-Oxodecanoyl-[acp] + CO2 + Acyl-carrier protein (R04960, EC 2.3.1.179, 2.3.1.41). Catalysed by 3-oxoacyl-[acyl-carrier-protein] synthase I: EH207_11985; 3-oxoacyl-[acyl-carrier-protein] synthase II: EH207_07220, EH207_07505.
14. 3-Oxodecanoyl-[acp] => (3R)-3-Hydroxydecanoyl-[acyl-carrier protein]. (3R)-3-Hydroxydecanoyl-[acyl-carrier protein] + NADP+ <=> 3-Oxodecanoyl-[acp] + NADPH (R04534, EC 1.1.1.100). Catalysed by 3-oxoacyl-[acyl-carrier protein] reductase: EH207_06335, fabG, EH207_07515.
15. (3R)-3-Hydroxydecanoyl-[acyl-carrier protein] => trans-Dec-2-enoyl-[acp]. (3R)-3-Hydroxydecanoyl-[acyl-carrier protein] <=> trans-Dec-2-enoyl-[acp] + H2O (R04535, EC 4.2.1.59). Catalysed by 3-hydroxyacyl-[acyl-carrier protein] dehydratase / trans-2-decenoyl-[acyl-carrier protein] isomerase: EH207_06990; 3-hydroxyacyl-[acyl-carrier-protein] dehydratase: fabZ.
16. trans-Dec-2-enoyl-[acp] => Decanoyl-[acp]. Decanoyl-[acp] + NAD+ <=> trans-Dec-2-enoyl-[acp] + NADH + H+ (R04961, EC 1.3.1.9). Catalysed by enoyl-[acyl-carrier protein] reductase I: fabI. Alternatively: Decanoyl-[acp] + NADP+ <=> trans-Dec-2-enoyl-[acp] + NADPH + H+ (R04962, EC 1.3.1.10). Catalysed by enoyl-[acyl-carrier protein] reductase I: fabI.
17. Decanoyl-[acp] + Malonyl-[acyl-carrier protein] => 3-Oxododecanoyl-[acp]. Decanoyl-[acp] + Malonyl-[acyl-carrier protein] <=> 3-Oxododecanoyl-[acp] + CO2 + Acyl-carrier protein (R04963, EC 2.3.1.179, 2.3.1.41). Catalysed by 3-oxoacyl-[acyl-carrier-protein] synthase I: EH207_11985; 3-oxoacyl-[acyl-carrier-protein] synthase II: EH207_07220, EH207_07505.
18. 3-Oxododecanoyl-[acp] => (3R)-3-Hydroxydodecanoyl-[acyl-carrier protein]. (3R)-3-Hydroxydodecanoyl-[acyl-carrier protein] + NADP+ <=> 3-Oxododecanoyl-[acp] + NADPH + H+ (R04964, EC 1.1.1.100). Catalysed by 3-oxoacyl-[acyl-carrier protein] reductase: EH207_06335, fabG, EH207_07515.
19. (3R)-3-Hydroxydodecanoyl-[acyl-carrier protein] => trans-Dodec-2-enoyl-[acp]. (3R)-3-Hydroxydodecanoyl-[acyl-carrier protein] <=> trans-Dodec-2-enoyl-[acp] + H2O (R04965, EC 4.2.1.59). Catalysed by 3-hydroxyacyl-[acyl-carrier protein] dehydratase / trans-2-decenoyl-[acyl-carrier protein] isomerase: EH207_06990; 3-hydroxyacyl-[acyl-carrier-protein] dehydratase: fabZ.
20. trans-Dodec-2-enoyl-[acp] => Dodecanoyl-[acyl-carrier protein]. Dodecanoyl-[acyl-carrier protein] + NAD+ <=> trans-Dodec-2-enoyl-[acp] + NADH + H+ (R04724, EC 1.3.1.9). Catalysed by enoyl-[acyl-carrier protein] reductase I: fabI. Alternatively: Dodecanoyl-[acyl-carrier protein] + NADP+ <=> trans-Dodec-2-enoyl-[acp] + NADPH + H+ (R04725, EC 1.3.1.10). Catalysed by enoyl-[acyl-carrier protein] reductase I: fabI.
21. Dodecanoyl-[acyl-carrier protein] + Malonyl-[acyl-carrier protein] => 3-Oxotetradecanoyl-[acp]. Dodecanoyl-[acyl-carrier protein] + Malonyl-[acyl-carrier protein] <=> 3-Oxotetradecanoyl-[acp] + CO2 + Acyl-carrier protein (R04726, EC 2.3.1.179, 2.3.1.41). Catalysed by 3-oxoacyl-[acyl-carrier-protein] synthase I: EH207_11985; 3-oxoacyl-[acyl-carrier-protein] synthase II: EH207_07220, EH207_07505.
22. 3-Oxotetradecanoyl-[acp] => (3R)-3-Hydroxytetradecanoyl-[acyl-carrier protein]. (3R)-3-Hydroxytetradecanoyl-[acyl-carrier protein] + NADP+ <=> 3-Oxotetradecanoyl-[acp] + NADPH + H+ (R04566, EC 1.1.1.100). Catalysed by 3-oxoacyl-[acyl-carrier protein] reductase: EH207_06335, fabG, EH207_07515.
23. (3R)-3-Hydroxytetradecanoyl-[acyl-carrier protein] => trans-Tetradec-2-enoyl-[acp]. (3R)-3-Hydroxytetradecanoyl-[acyl-carrier protein] <=> trans-Tetradec-2-enoyl-[acp] + H2O (R04568, EC 4.2.1.59). Catalysed by 3-hydroxyacyl-[acyl-carrier protein] dehydratase / trans-2-decenoyl-[acyl-carrier protein] isomerase: EH207_06990; 3-hydroxyacyl-[acyl-carrier-protein] dehydratase: fabZ.
24. trans-Tetradec-2-enoyl-[acp] => Tetradecanoyl-[acp]. Tetradecanoyl-[acp] + NAD+ <=> trans-Tetradec-2-enoyl-[acp] + NADH + H+ (R04966, EC 1.3.1.9). Catalysed by enoyl-[acyl-carrier protein] reductase I: fabI. Alternatively: Tetradecanoyl-[acp] + NADP+ <=> trans-Tetradec-2-enoyl-[acp] + NADPH + H+ (R04967, EC 1.3.1.10). Catalysed by enoyl-[acyl-carrier protein] reductase I: fabI.
25. Tetradecanoyl-[acp] + Malonyl-[acyl-carrier protein] => 3-Oxohexadecanoyl-[acp]. Tetradecanoyl-[acp] + Malonyl-[acyl-carrier protein] <=> 3-Oxohexadecanoyl-[acp] + CO2 + Acyl-carrier protein (R04968, EC 2.3.1.179, 2.3.1.41). Catalysed by 3-oxoacyl-[acyl-carrier-protein] synthase I: EH207_11985; 3-oxoacyl-[acyl-carrier-protein] synthase II: EH207_07220, EH207_07505.
26. 3-Oxohexadecanoyl-[acp] => (3R)-3-Hydroxypalmitoyl-[acyl-carrier protein]. (3R)-3-Hydroxypalmitoyl-[acyl-carrier protein] + NADP+ <=> 3-Oxohexadecanoyl-[acp] + NADPH + H+ (R04543, EC 1.1.1.100). Catalysed by 3-oxoacyl-[acyl-carrier protein] reductase: EH207_06335, fabG, EH207_07515.
27. (3R)-3-Hydroxypalmitoyl-[acyl-carrier protein] => trans-Hexadec-2-enoyl-[acp]. (3R)-3-Hydroxypalmitoyl-[acyl-carrier protein] <=> trans-Hexadec-2-enoyl-[acp] + H2O (R04544, EC 4.2.1.59). Catalysed by 3-hydroxyacyl-[acyl-carrier protein] dehydratase / trans-2-decenoyl-[acyl-carrier protein] isomerase: EH207_06990; 3-hydroxyacyl-[acyl-carrier-protein] dehydratase: fabZ.
28. trans-Hexadec-2-enoyl-[acp] => Hexadecanoyl-[acp]. Hexadecanoyl-[acp] + NAD+ <=> trans-Hexadec-2-enoyl-[acp] + NADH + H+ (R04969, EC 1.3.1.9). Catalysed by enoyl-[acyl-carrier protein] reductase I: fabI. Alternatively: Hexadecanoyl-[acp] + NADP+ <=> trans-Hexadec-2-enoyl-[acp] + NADPH + H+ (R04970, EC 1.3.1.10). Catalysed by enoyl-[acyl-carrier protein] reductase I: fabI.

## Reaction sequence 2 (genes listed for only part of it)
1. Palmitoyl-CoA => trans-Hexadec-2-enoyl-CoA. Palmitoyl-CoA + FAD <=> trans-Hexadec-2-enoyl-CoA + FADH2 (R01279, EC 1.3.99.-). Catalysed by acyl-CoA dehydrogenase: EH207_04270.
2. trans-Hexadec-2-enoyl-CoA <=> (S)-3-Hydroxyhexadecanoyl-CoA. (S)-3-Hydroxyhexadecanoyl-CoA <=> trans-Hexadec-2-enoyl-CoA + H2O (R04738, EC 4.2.1.17). Catalysed by 3-hydroxyacyl-CoA dehydrogenase / enoyl-CoA hydratase / 3-hydroxybutyryl-CoA epimerase: fadJ (EH207_12035); 3-hydroxyacyl-CoA dehydrogenase / enoyl-CoA hydratase / 3-hydroxybutyryl-CoA epimerase / enoyl-CoA isomerase: fadB (EH207_15150).
3. (S)-3-Hydroxyhexadecanoyl-CoA <=> 3-Oxopalmitoyl-CoA. (S)-3-Hydroxyhexadecanoyl-CoA + NAD+ <=> 3-Oxopalmitoyl-CoA + NADH + H+ (R04737, EC 1.1.1.35). Catalysed by 3-hydroxyacyl-CoA dehydrogenase / enoyl-CoA hydratase / 3-hydroxybutyryl-CoA epimerase: fadJ; 3-hydroxyacyl-CoA dehydrogenase / enoyl-CoA hydratase / 3-hydroxybutyryl-CoA epimerase / enoyl-CoA isomerase: fadB.
4. 3-Oxopalmitoyl-CoA <=> Tetradecanoyl-CoA + Acetyl-CoA. Tetradecanoyl-CoA + Acetyl-CoA <=> CoA + 3-Oxopalmitoyl-CoA (R03991, EC 2.3.1.16). Catalysed by acetyl-CoA acyltransferase: fadI (EH207_12040), fadA (EH207_15155).
5. Tetradecanoyl-CoA => trans-Tetradec-2-enoyl-CoA. Tetradecanoyl-CoA + FAD <=> trans-Tetradec-2-enoyl-CoA + FADH2 (R03990, EC 1.3.99.-). Catalysed by acyl-CoA dehydrogenase: EH207_04270.
6. trans-Tetradec-2-enoyl-CoA <=> (S)-3-Hydroxytetradecanoyl-CoA. (S)-3-Hydroxytetradecanoyl-CoA <=> trans-Tetradec-2-enoyl-CoA + H2O (R04740, EC 4.2.1.17). Catalysed by 3-hydroxyacyl-CoA dehydrogenase / enoyl-CoA hydratase / 3-hydroxybutyryl-CoA epimerase: fadJ; 3-hydroxyacyl-CoA dehydrogenase / enoyl-CoA hydratase / 3-hydroxybutyryl-CoA epimerase / enoyl-CoA isomerase: fadB.
7. (S)-3-Hydroxytetradecanoyl-CoA <=> 3-Oxotetradecanoyl-CoA. (S)-3-Hydroxytetradecanoyl-CoA + NAD+ <=> 3-Oxotetradecanoyl-CoA + NADH (R04739, EC 1.1.1.35). Catalysed by 3-hydroxyacyl-CoA dehydrogenase / enoyl-CoA hydratase / 3-hydroxybutyryl-CoA epimerase: fadJ; 3-hydroxyacyl-CoA dehydrogenase / enoyl-CoA hydratase / 3-hydroxybutyryl-CoA epimerase / enoyl-CoA isomerase: fadB.
8. 3-Oxotetradecanoyl-CoA <=> Lauroyl-CoA + Acetyl-CoA. Lauroyl-CoA + Acetyl-CoA <=> CoA + 3-Oxotetradecanoyl-CoA (R03858, EC 2.3.1.16). Catalysed by acetyl-CoA acyltransferase: fadI, fadA.
9. Lauroyl-CoA => 2-trans-Dodecenoyl-CoA. Lauroyl-CoA + FAD <=> 2-trans-Dodecenoyl-CoA + FADH2 (R03857, EC 1.3.99.-). Catalysed by acyl-CoA dehydrogenase: EH207_04270.
10. 2-trans-Dodecenoyl-CoA <=> (S)-3-Hydroxydodecanoyl-CoA. (S)-3-Hydroxydodecanoyl-CoA <=> 2-trans-Dodecenoyl-CoA + H2O (R04170, EC 4.2.1.17). Catalysed by 3-hydroxyacyl-CoA dehydrogenase / enoyl-CoA hydratase / 3-hydroxybutyryl-CoA epimerase: fadJ; 3-hydroxyacyl-CoA dehydrogenase / enoyl-CoA hydratase / 3-hydroxybutyryl-CoA epimerase / enoyl-CoA isomerase: fadB.
11. (S)-3-Hydroxydodecanoyl-CoA <=> 3-Oxododecanoyl-CoA. (S)-3-Hydroxydodecanoyl-CoA + NAD+ <=> 3-Oxododecanoyl-CoA + NADH + H+ (R04741, EC 1.1.1.35). Catalysed by 3-hydroxyacyl-CoA dehydrogenase / enoyl-CoA hydratase / 3-hydroxybutyryl-CoA epimerase: fadJ; 3-hydroxyacyl-CoA dehydrogenase / enoyl-CoA hydratase / 3-hydroxybutyryl-CoA epimerase / enoyl-CoA isomerase: fadB.
12. 3-Oxododecanoyl-CoA <=> Decanoyl-CoA + Acetyl-CoA. Decanoyl-CoA + Acetyl-CoA <=> CoA + 3-Oxododecanoyl-CoA (R04742, EC 2.3.1.16). Catalysed by acetyl-CoA acyltransferase: fadI, fadA.
13. Decanoyl-CoA => trans-Dec-2-enoyl-CoA. Decanoyl-CoA + FAD <=> trans-Dec-2-enoyl-CoA + FADH2 (R04754, EC 1.3.99.-). Catalysed by acyl-CoA dehydrogenase: EH207_04270.
14. trans-Dec-2-enoyl-CoA <=> (S)-Hydroxydecanoyl-CoA. (S)-Hydroxydecanoyl-CoA <=> trans-Dec-2-enoyl-CoA + H2O (R04744, EC 4.2.1.17). Catalysed by 3-hydroxyacyl-CoA dehydrogenase / enoyl-CoA hydratase / 3-hydroxybutyryl-CoA epimerase: fadJ; 3-hydroxyacyl-CoA dehydrogenase / enoyl-CoA hydratase / 3-hydroxybutyryl-CoA epimerase / enoyl-CoA isomerase: fadB.
15. (S)-Hydroxydecanoyl-CoA <=> 3-Oxodecanoyl-CoA. Reaction R04743. No gene is listed for this step.
16. 3-Oxodecanoyl-CoA <=> Octanoyl-CoA + Acetyl-CoA. Octanoyl-CoA + Acetyl-CoA <=> CoA + 3-Oxodecanoyl-CoA (R03778, EC 2.3.1.16). Catalysed by acetyl-CoA acyltransferase: fadI, fadA.
17. Octanoyl-CoA => trans-Oct-2-enoyl-CoA. Octanoyl-CoA + FAD <=> trans-Oct-2-enoyl-CoA + FADH2 (R03777, EC 1.3.99.-). Catalysed by acyl-CoA dehydrogenase: EH207_04270.
18. trans-Oct-2-enoyl-CoA <=> (S)-3-Hydroxyoctanoyl-CoA. (S)-3-Hydroxyoctanoyl-CoA <=> trans-Oct-2-enoyl-CoA + H2O (R04746, EC 4.2.1.17). Catalysed by 3-hydroxyacyl-CoA dehydrogenase / enoyl-CoA hydratase / 3-hydroxybutyryl-CoA epimerase: fadJ; 3-hydroxyacyl-CoA dehydrogenase / enoyl-CoA hydratase / 3-hydroxybutyryl-CoA epimerase / enoyl-CoA isomerase: fadB.
19. (S)-3-Hydroxyoctanoyl-CoA <=> 3-Oxooctanoyl-CoA. (S)-3-Hydroxyoctanoyl-CoA + NAD+ <=> 3-Oxooctanoyl-CoA + NADH + H+ (R04745, EC 1.1.1.35). Catalysed by 3-hydroxyacyl-CoA dehydrogenase / enoyl-CoA hydratase / 3-hydroxybutyryl-CoA epimerase: fadJ; 3-hydroxyacyl-CoA dehydrogenase / enoyl-CoA hydratase / 3-hydroxybutyryl-CoA epimerase / enoyl-CoA isomerase: fadB.
20. 3-Oxooctanoyl-CoA <=> Hexanoyl-CoA + Acetyl-CoA. Hexanoyl-CoA + Acetyl-CoA <=> CoA + 3-Oxooctanoyl-CoA (R04747, EC 2.3.1.16). Catalysed by acetyl-CoA acyltransferase: fadI, fadA.
21. Hexanoyl-CoA => trans-Hex-2-enoyl-CoA. Hexanoyl-CoA + FAD <=> trans-Hex-2-enoyl-CoA + FADH2 (R04751, EC 1.3.99.-). Catalysed by acyl-CoA dehydrogenase: EH207_04270.
22. trans-Hex-2-enoyl-CoA <=> (S)-Hydroxyhexanoyl-CoA. (S)-Hydroxyhexanoyl-CoA <=> trans-Hex-2-enoyl-CoA + H2O (R04749, EC 4.2.1.17). Catalysed by 3-hydroxyacyl-CoA dehydrogenase / enoyl-CoA hydratase / 3-hydroxybutyryl-CoA epimerase: fadJ; 3-hydroxyacyl-CoA dehydrogenase / enoyl-CoA hydratase / 3-hydroxybutyryl-CoA epimerase / enoyl-CoA isomerase: fadB.
23. (S)-Hydroxyhexanoyl-CoA <=> 3-Oxohexanoyl-CoA. (S)-Hydroxyhexanoyl-CoA + NAD+ <=> 3-Oxohexanoyl-CoA + NADH + H+ (R04748, EC 1.1.1.35). Catalysed by 3-hydroxyacyl-CoA dehydrogenase / enoyl-CoA hydratase / 3-hydroxybutyryl-CoA epimerase: fadJ; 3-hydroxyacyl-CoA dehydrogenase / enoyl-CoA hydratase / 3-hydroxybutyryl-CoA epimerase / enoyl-CoA isomerase: fadB.
24. 3-Oxohexanoyl-CoA <=> Butanoyl-CoA + Acetyl-CoA. Acetyl-CoA + Butanoyl-CoA <=> CoA + 3-Oxohexanoyl-CoA (R01177, EC 2.3.1.16, 2.3.1.9). Catalysed by acetyl-CoA C-acetyltransferase: EH207_03325, EH207_03345; acetyl-CoA acyltransferase: fadI, fadA.
25. Butanoyl-CoA <=> Crotonoyl-CoA. Butanoyl-CoA + FAD <=> FADH2 + Crotonoyl-CoA (R01175, EC 1.3.99.-). Catalysed by acyl-CoA dehydrogenase: EH207_04270.
26. Crotonoyl-CoA <=> (S)-3-Hydroxybutanoyl-CoA. (S)-3-Hydroxybutanoyl-CoA <=> Crotonoyl-CoA + H2O (R03026, EC 4.2.1.17). Catalysed by 3-hydroxyacyl-CoA dehydrogenase / enoyl-CoA hydratase / 3-hydroxybutyryl-CoA epimerase: fadJ; 3-hydroxyacyl-CoA dehydrogenase / enoyl-CoA hydratase / 3-hydroxybutyryl-CoA epimerase / enoyl-CoA isomerase: fadB.
27. (S)-3-Hydroxybutanoyl-CoA <=> Acetoacetyl-CoA. (S)-3-Hydroxybutanoyl-CoA + NAD+ <=> Acetoacetyl-CoA + NADH + H+ (R01975, EC 1.1.1.35). Catalysed by 3-hydroxyacyl-CoA dehydrogenase / enoyl-CoA hydratase / 3-hydroxybutyryl-CoA epimerase: fadJ; 3-hydroxyacyl-CoA dehydrogenase / enoyl-CoA hydratase / 3-hydroxybutyryl-CoA epimerase / enoyl-CoA isomerase: fadB.
28. Acetoacetyl-CoA <=> Acetyl-CoA. 2 Acetyl-CoA <=> CoA + Acetoacetyl-CoA (R00238, EC 2.3.1.16, 2.3.1.9). Catalysed by acetyl-CoA C-acetyltransferase: EH207_03325, EH207_03345; acetyl-CoA acyltransferase: fadI, fadA.

## Reaction sequence 3 (genes listed for only part of it)
1. Acetyl-CoA => Malonyl-CoA. ATP + Acetyl-CoA + HCO3- <=> ADP + Orthophosphate + Malonyl-CoA (R00742, EC 6.4.1.2). Catalysed by acetyl-CoA carboxylase, biotin carboxylase subunit: accC (EH207_00960); acetyl-CoA carboxylase carboxyl transferase subunit alpha: accA (EH207_03825); acetyl-CoA carboxylase carboxyl transferase subunit beta: accD (EH207_11945); acetyl-CoA carboxylase biotin carboxyl carrier protein: EH207_00965.
2. Malonyl-CoA => Malonyl-[acyl-carrier protein]. Malonyl-CoA + Acyl-carrier protein <=> CoA + Malonyl-[acyl-carrier protein] (R01626, EC 2.3.1.39). Catalysed by [acyl-carrier-protein] S-malonyltransferase: fabD (EH207_07205).
3. From the substrate of step 1: Acetyl-CoA => Acetyl-[acyl-carrier protein]. Reaction R01624. No gene is listed for this step.
4. Acetyl-[acyl-carrier protein] + Malonyl-[acyl-carrier protein] => Acetoacetyl-[acp]. Reaction R04355 (EH207_11985, EH207_07220, EH207_07505), as in step 1 of reaction sequence 1.
  Alternative to steps 3-4: Acetyl-CoA + Malonyl-[acyl-carrier protein] => Acetoacetyl-[acp]. Acetyl-CoA + Malonyl-[acyl-carrier protein] <=> Acetoacetyl-[acp] + CoA + CO2 (R10707, EC 2.3.1.180). Catalysed by 3-oxoacyl-[acyl-carrier-protein] synthase III: EH207_03435, EH207_07200.

## Further reactions
  Hexadecanoic acid => Palmitoyl-CoA. ATP + Hexadecanoic acid + CoA <=> AMP + Palmitoyl-CoA + Diphosphate (R01280, EC 6.2.1.3). Catalysed by long-chain-fatty-acid---CoA ligase: fadD (EH207_09290).
  Hexadecanoyl-[acp] => 3-Oxostearoyl-[acp]. Hexadecanoyl-[acp] + Malonyl-[acyl-carrier protein] <=> 3-Oxostearoyl-[acp] + Acyl-carrier protein + CO2 (R07762, EC 2.3.1.179, 2.3.1.41). Catalysed by 3-oxoacyl-[acyl-carrier-protein] synthase I: EH207_11985; 3-oxoacyl-[acyl-carrier-protein] synthase II: EH207_07220, EH207_07505.
  3-Oxostearoyl-[acp] => (3R)-3-Hydroxyoctadecanoyl-[acyl-carrier protein]. 3-Oxostearoyl-[acp] + NADPH + H+ <=> (3R)-3-Hydroxyoctadecanoyl-[acyl-carrier protein] + NADP+ (R07763, EC 1.1.1.100). Catalysed by 3-oxoacyl-[acyl-carrier protein] reductase: EH207_06335, fabG, EH207_07515.
  (3R)-3-Hydroxyoctadecanoyl-[acyl-carrier protein] => (2E)-Octadecenoyl-[acp]. (3R)-3-Hydroxyoctadecanoyl-[acyl-carrier protein] <=> (2E)-Octadecenoyl-[acp] + H2O (R07764, EC 2.3.1.-, 4.2.1.-). Catalysed by 3-hydroxyacyl-[acyl-carrier-protein] dehydratase: fabZ.
  (2E)-Octadecenoyl-[acp] => Octadecanoyl-[acyl-carrier protein]. (2E)-Octadecenoyl-[acp] + NADH + H+ <=> Octadecanoyl-[acyl-carrier protein] + NAD+ (R07765, EC 1.3.1.9). Catalysed by enoyl-[acyl-carrier protein] reductase I: fabI.

The pathway described above: Fatty acid metabolism - Brenneria rubrifaciens
KEGG pathway brb01212
Class: Pathway map

## Modules complete in this genome
  beta-Oxidation, acyl-CoA synthesis (M00086)
  Fatty acid biosynthesis, initiation (M00082)
  Fatty acid biosynthesis, elongation (M00083)
  beta-Oxidation (M00087)
